# Nonribosomal peptide structures - Burkholderia glumae LMG 2196 = ATCC 33617
KEGG pathway bgu01054
Organism: Burkholderia glumae LMG 2196 = ATCC 33617 (Prokaryotes > Bacteria > Betaproteobacteria > Burkholderia)
Projected from a reference pathway through KEGG orthologs, so not all of it need apply to this organism.
Only part of this genome's gene assignments is listed here.
Class: Metabolism > Metabolism of terpenoids and polyketides

[Genes]
  KS03_3258: asp/Glu/Hydantoin racemase family protein [K01779; EC 5.1.1.13]
  KS03_3350: aspartate racemase family protein [K01779; EC 5.1.1.13]
